Xylene degradation - Mycobacterium tuberculosis variant bovis BCG Korea 1168P
KEGG pathway mbk00622
Organism: Mycobacterium tuberculosis variant bovis BCG Korea 1168P (Prokaryotes > Bacteria > Actinomycetota > Mycobacterium)
Genes are placed on KEGG's reference pathway by orthology. The organism may not use every step.
Only part of this genome's gene assignments is listed here.
Class: Metabolism > Xenobiotics biodegradation and metabolism

Reactions
  2-Hydroxy-2,4-pentadienoate => 4-Hydroxy-2-oxopentanoate. 2-Hydroxy-2,4-pentadienoate + H2O <=> 4-Hydroxy-2-oxopentanoate (R02601, EC 4.2.1.80). Catalysed by 2-keto-4-pentenoate hydratase: K60_036740.
  4-Hydroxy-2-oxopentanoate => Pyruvate + Acetaldehyde. Acetaldehyde + Pyruvate <=> 4-Hydroxy-2-oxopentanoate (R00750, EC 4.1.3.39). Catalysed by 4-hydroxy 2-oxovalerate aldolase: K60_036050, K60_036720.
  Acetaldehyde <=> Acetyl-CoA. Acetaldehyde + CoA + NAD+ <=> Acetyl-CoA + NADH + H+ (R00228, EC 1.2.1.10). Catalysed by acetaldehyde dehydrogenase: K60_036730.
